One subsystem of Generic genome-scale metabolic model of Homo sapiens (vttresearch/Comp2GPR), a genome-scale metabolic model of Homo sapiens: 99 reactions and 57 genes.
The model file names no subsystems; reactions are grouped by the subsystem or pathway that their identifiers have in BiGG, VMH, KEGG or MetaCyc, so a group may be only a fragment of its pathway.

- bilirubin + UDP-glucuronate ⇌ bilirubin-monoglucuronoside + UDP in the endoplasmic reticulum. UDP-Glucuronosyltransferase 1-10 Precursor, Microsomal (EC 2.4.1.17), encoded by UGT1A8. PMID 7945246. MetaNetX MNXR124667.
- 20alpha,22beta dihydroxycholesterol + H+ + NADPH + O2 → 2 H2O + isocaproic-aldehyde + NADP+ + pregnenolone in the mitochondria. cytochrome P450 (EC 1.14.15.16), encoded by CYP11A1. PMID 9578606, 3024157. Rhea 34343; KEGG R03933; MetaNetX MNXR177934.
- 17alpha-hydroxypregnenolone sulfate + H2O → 17alpha-hydroxypregnenolone + H+ + sulfate in the cytosol. steroid sulfatase (17alpha-hydroxypregnenolone sulfate) (EC 3.1.6.2), encoded by STS. PMID 1606923, 10049998. MetaNetX MNXR162452.
- 17alpha-hydroxypregnenolone + H+ + NADPH + O2 → 17alpha,21-dihydroxypregnenolone + H2O + NADP+ in the cytosol. cytochrome P450 (EC 1.14.14.16), encoded by CYP21A2. KEGG R04675; MetaNetX MNXR148897.
- 17alpha,21-dihydroxypregnenolone + NAD+ → 11-deoxycortisol + H+ + NADH in the cytosol. 11-Deoxycortisol delta5-delat4-isomerase (EC 1.1.1.145, 5.3.3.1), encoded by HSD3B1 or HSD3B2. KEGG R04849; MetaNetX MNXR109163.
- 17alpha-hydroxypregnenolone + NADPH + O2 → acetate + dehydroepiandrosterone + H2O + NADP+ in the cytosol. cytochrome P450 (17alpha-hydroxypregnenolone) (EC 1.14.99.-), encoded by CYP17A1. PMID 7578007, 10049998, 7578007, 10049998. MetaNetX MNXR102255.
- dehydroepiandrosterone + PAPS → dehydroepiandrosterone sulfate + H+ + PAP in the cytosol. 3'-phosphoadenylylsulfate:alcohol sulfotransferase (EC 2.8.2.4), encoded by SULT1E1. PMID 7589785, 10049998. Rhea 51216; KEGG R03405; MetaNetX MNXR173067.
- dehydroepiandrosterone sulfate + H2O → dehydroepiandrosterone + H+ + sulfate in the cytosol. 3beta-Hydroxyandrost-5-en-17-one 3-sulfate sulfohydrolase (EC 3.1.6.2), encoded by STS. Rhea 19873; KEGG R03404; MetaNetX MNXR104605.
- 17alpha-hydroxypregnenolone + NAD+ → 17alpha-hydroxyprogesterone + H+ + NADH in the cytosol. 17alpha-Hydroxypregnenolone:NAD+ 3-oxidoreductase (EC 5.3.3.1), encoded by HSD3B1 or HSD3B2. KEGG R03327; MetaNetX MNXR100728.
- 17alpha-hydroxyprogesterone + NADPH + O2 → 4-androstene-3,17-dione + acetate + H2O + NADP+ in the cytosol. cytochrome P450 (17alpha-hydroxyprogesterone) (EC 1.14.99.-), encoded by CYP17A1. PMID 7578007, 10049998, 10049998, 7578007. Rhea 21628; KEGG R08206; MetaNetX MNXR102258.
- 4-androstene-3,17-dione + H+ + NADPH → NADP+ + testosterone in the cytosol. testosterone:NADP+ 17-oxidoreductase (EC 1.1.1.62, 1.1.1.64), encoded by HSD17B6 or HSD17B2 or HSD17B1 or HSD17B3 or HSD17B7 or AKR1C3 or HSD17B11 or HSD17B8. PMID 2197970, 8547185, 8075637, 9536209, 10049998. Rhea 14981; KEGG R01838; MetaNetX MNXR145250.
- H+ + NADPH + testosterone → 5-alpha-dihydrotestosterone + NADP+ in the cytosol. dihydrotestosterone:NADP+ delta4-oxidoreductase (EC 1.3.1.22), encoded by SRD5A3 or SRD5A1 or SRD5A2. PMID 2339109, 1944596, 9208814, 17986282, 9536209. Rhea 50820; KEGG R02497; MetaNetX MNXR146460.
- 5-alpha-dihydrotestosterone + PAPS → 5alpha-dihydrotestosterone-sulfate + H+ + PAP in the cytosol. sulfotransferase (5-alpha-dihydrotestosterone) (EC 2.8.2.14), encoded by SULT2A1. MetaNetX MNXR95058.
- PAPS + testosterone → H+ + PAP + testosterone sulfate in the cytosol. sulfotransferase (PAPS) (EC 2.8.2.14), encoded by SULT2A1. MetaNetX MNXR188938.
- 4-androstene-3,17-dione + H+ + NADPH ⇌ 5alpha-androstane-3,17-dione + NADP+ in the cytosol. 5alpha-androstane-3,17-dione:NADP+ delta4-oxidoreductase (EC 1.3.1.3, 1.3.99.6), encoded by AKR1D1. Rhea 50816; KEGG R10242; MetaNetX MNXR104531.
- 5alpha-androstane-3,17-dione + H+ + NADH → androsterone + NAD+ in the cytosol. Androsterone:NAD+ oxidoreductase (EC 1.1.1.209, 1.1.1.213, 1.1.1.50), encoded by AKR1C2 or AKR1C1 or AKR1C3 or AKR1C4. Rhea 20381; KEGG R02476; MetaNetX MNXR145254.
- 5alpha-androstane-3,17-dione + H+ + NADPH → androsterone + NADP+ in the cytosol. Androsterone:NADP+ oxidoreductase (EC 1.1.1.209, 1.1.1.213, 1.1.1.50), encoded by AKR1C2 or AKR1C1 or AKR1C3 or AKR1C4. Rhea 20377; KEGG R02477; MetaNetX MNXR145256.
- 4-androstene-3,17-dione + H+ + NADPH + O2 → H2O + NADP+ + 19-Hydroxyandrost-4-Ene-3,17-Dione in the cytosol. Hydroxylation of Androst-4-Ene-3, 17-Dione (EC 1.14.14.1), encoded by CYP2D6. PMID 21962087.
- 17alpha-hydroxyprogesterone + H+ + NADPH + O2 → 11-deoxycortisol + H2O + NADP+ in the cytosol. cytochrome P450 (17alpha-hydroxyprogesterone) (EC 1.14.14.16), encoded by CYP21A2. PMID 3487786, 3038528. MetaNetX MNXR102263.
- 17alpha-hydroxyprogesterone + H+ + NADPH + O2 → 21-deoxycortisol + H2O + NADP+ in the cytosol. steroid,reduced-adrenal-ferredoxin:oxygen oxidoreductase (11-hydroxylating) (EC 1.14.15.4), encoded by CYP11B1 or CYP11B2. KEGG R03329; MetaNetX MNXR134359.
- cortisol + H2O + NADP+ → 21-deoxycortisol + H+ + NADPH + O2 in the cytosol. cytochrome P450 (cortisol) (EC 1.14.14.16), encoded by CYP21A2. KEGG R02838; MetaNetX MNXR158466.
- 11-deoxycortisol + H+ + NADPH + O2 → cortisol + H2O + NADP+ in the mitochondria. steroid,reduced ferredoxin:oxygen oxidoreductase (11-hydroxylating) (EC 1.14.15.4), encoded by CYP11B1 or CYP11B2. PMID 2592361, 1741400, 9536209. KEGG R02843; MetaNetX MNXR102251.
- cortisol + H+ + 2 NADPH + O2 → 11beta-hydroxyandrost-4-ene-3,17-dione + acetate + 2 H2O + 2 NADP+ in the mitochondria. steroid 11beta-monooxygenase (cortisol) (EC 1.14.15.4, 1.14.99.-), encoded by CYP17A1 or CYP11B1 or CYP11B2. PMID 10049998. MetaNetX MNXR103723.
- cortisol + NADP+ → cortisone + H+ + NADPH in the cytosol. Cortisol:NADP+ 11-oxidoreductase (EC 1.1.1.146), encoded by HSD11B1. PMID 1885595. Rhea 68616; KEGG R02836; MetaNetX MNXR145242.
- cortisol + H+ + 2 NADPH + O2 → 11beta-hydroxyandrost-4-ene-3,17-dione + acetate + 2 H2O + 2 NADP+ in the cytosol. steroid 11beta-monooxygenase (cortisol) (EC 1.14.15.4, 1.14.14.19), encoded by CYP17A1 or CYP11B1 or CYP11B2 or BCO2. PMID 10049998. MetaNetX MNXR103723.
- 5alpha-pregnane-3,20-dione + NADP+ ⇌ H+ + NADPH + progesterone in the cytosol. 5alpha-pregnane-3,20-dione:NADP+ delta4-oxidoreductase (EC 1.3.1.22), encoded by SRD5A3 or SRD5A1 or SRD5A2. Rhea 21955, 21952; KEGG R02208; MetaNetX MNXR147561.
- H+ + NADPH + O2 + progesterone → 17alpha-hydroxyprogesterone + H2O + NADP+ in the cytosol. cytochrome P450 (progesterone) (EC 1.14.14.19), encoded by CYP17A1. PMID 10406467. MetaNetX MNXR102256.
- H+ + NADPH + O2 + progesterone → 11-deoxycorticosterone + H2O + NADP+ in the cytosol. cytochrome P450 (progesterone) (EC 1.14.14.16), encoded by CYP21A2. PMID 3487786, 3038528. MetaNetX MNXR102262.
- H+ + NADPH + progesterone → 20alpha-hydroxy-4-pregnen-3-one + NADP+ in the cytosol. 20alpha-Hydroxy-4-pregnen-3-one:NADP+ 20-oxidoreductase (EC 1.1.1.149), encoded by AKR1C1. KEGG R02209; MetaNetX MNXR95667.
- 11-deoxycorticosterone + H+ + NADPH + O2 → corticosterone + H2O + NADP+ in the mitochondria. steroid 11beta-monooxygenase (11-deoxycorticosterone) (EC 1.14.15.4), encoded by CYP11B1 or CYP11B2. PMID 2592361, 1741400. MetaNetX MNXR102250.
- corticosterone + H+ + NADPH + O2 → 18-hydroxycorticosterone + H2O + NADP+ in the mitochondria. cytochrome P450 (corticosterone) (EC 1.14.15.5), encoded by CYP11B2. PMID 2592361, 2256920. MetaNetX MNXR177942.
- 18-hydroxycorticosterone + H+ + NADPH + O2 → aldosterone + 2 H2O + NADP+ in the mitochondria. cytochrome P450 (18-hydroxycorticosterone) (EC 1.14.15.5), encoded by CYP11B2. PMID 2592361, 2256920. MetaNetX MNXR177943.
- 17alpha-hydroxyprogesterone + NADPH + O2 → 4-androstene-3,17-dione + acetate + H2O + NADP+ in the mitochondria. cytochrome P450 (17alpha-hydroxyprogesterone) (EC 2.4.1.17), encoded by CYP17A1. PMID 10049998, 7578007. Rhea 21628; KEGG R08206; MetaNetX MNXR102258.
- 17alpha-hydroxypregnenolone sulfate + H2O ⇌ 17alpha-hydroxypregnenolone + H+ + sulfate in the Golgi apparatus. Steryl-Sulfatase (EC 3.1.6.2), encoded by STS. PMID 10049998, 1606923. MetaNetX MNXR162452.
- cholesterol-sulfate + H2O ⇌ cholesterol + H+ + sulfate in the Golgi apparatus. Steryl-Sulfatase (EC 3.1.6.2), encoded by STS. PMID 10049998, 1606923. KEGG R08941; MetaNetX MNXR104607.
- H2O + pregnenolone sulfate ⇌ H+ + pregnenolone + sulfate in the Golgi apparatus. Steryl-Sulfatase (EC 3.1.6.2), encoded by STS. PMID 10049998, 1606923. KEGG R08942; MetaNetX MNXR104608.
- 17alpha-hydroxypregnenolone sulfate + H2O ⇌ 17alpha-hydroxypregnenolone + H+ + sulfate in the lysosome. Steryl-Sulfatase (EC 3.1.6.2), encoded by STS. PMID 10049998, 1606923. MetaNetX MNXR162452.
- cholesterol-sulfate + H2O ⇌ cholesterol + H+ + sulfate in the lysosome. Steryl-Sulfatase (EC 3.1.6.2), encoded by STS. PMID 10049998, 1606923. KEGG R08941; MetaNetX MNXR104607.
- H2O + pregnenolone sulfate ⇌ H+ + pregnenolone + sulfate in the lysosome. Steryl-Sulfatase (EC 3.1.6.2), encoded by STS. PMID 10049998, 1606923. KEGG R08942; MetaNetX MNXR104608.
- 17alpha-hydroxypregnenolone sulfate + H2O ⇌ 17alpha-hydroxypregnenolone + H+ + sulfate in the endoplasmic reticulum. Steryl-Sulfatase (EC 3.1.6.2), encoded by STS. PMID 10049998, 1606923. MetaNetX MNXR162452.
- 17alpha-hydroxypregnenolone + NADPH + O2 ⇌ acetate + dehydroepiandrosterone + H2O + NADP+ in the endoplasmic reticulum. cytochrome P450 (17alpha-hydroxypregnenolone) (EC 1.14.99.-), encoded by CYP17A1. PMID 7578007, 10049998, 7578007, 10049998. MetaNetX MNXR102255.
- 17alpha-hydroxyprogesterone + NADPH + O2 ⇌ 4-androstene-3,17-dione + acetate + H2O + NADP+ in the endoplasmic reticulum. cytochrome P450 (17alpha-hydroxyprogesterone) (EC 1.14.99.-), encoded by CYP17A1. PMID 7578007, 10049998, 10049998, 7578007. Rhea 21628; KEGG R08206; MetaNetX MNXR102258.
- 4-androstene-3,17-dione + H+ + NADPH → NADP+ + testosterone in the endoplasmic reticulum. testosterone:NADP+ 17-oxidoreductase (EC 1.1.1.62, 1.1.1.64), encoded by HSD17B6 or HSD17B1 or HSD17B3 or HSD17B7 or HSD17B12 or AKR1C3 or HSD17B11. PMID 10049998. Rhea 14981; KEGG R01838; MetaNetX MNXR145250.
- H+ + NADPH + testosterone → 5-alpha-dihydrotestosterone + NADP+ in the endoplasmic reticulum. dihydrotestosterone:NADP+ delta4-oxidoreductase (EC 1.3.1.22), encoded by SRD5A3 or SRD5A1 or SRD5A2. PMID 2339109, 1944596, 9208814, 17986282, 9536209. Rhea 50820; KEGG R02497; MetaNetX MNXR146460.
- 5-alpha-dihydrotestosterone + UDP-glucuronate → 5alpha-dihydrotestosterone-glucuronide + UDP in the endoplasmic reticulum. glucuronosyltransferase (5-alpha-dihydrotestosterone) (EC 2.4.1.17), encoded by UGT2B28 or UGT2B4 or UGT1A1 or UGT1A8 or UGT1A10. Rhea 53000; MetaNetX MNXR169967.
- NADPH + 2 O2 + testosterone → estradiol-17beta + formate + 2 H2O + NADP+ in the endoplasmic reticulum. cytochrome P450 (testosterone) (EC 1.14.14.14), encoded by CYP19A1. PMID 34095690. MetaNetX MNXR102260.
- estrone + H+ + NADPH ⇌ estradiol-17beta + NADP+ in the endoplasmic reticulum. 17-beta-estradiol 17-dehydrogenase (EC 1.1.1.62), encoded by HSD17B6 or HSD17B2 or HSD17B1 or HSD17B7 or HSD17B12 or HSD17B11 or HSD17B8. PMID 19027824. Rhea 24618, 24616; KEGG R02353; MetaNetX MNXR191429.
- estradiol-17beta + UDP-glucuronate → estradiol-17beta 3-glucuronide + UDP in the endoplasmic reticulum. UDPglucuronate beta-D-glucuronosyltransferase(acceptor-unspecific) (EC 2.4.1.17), encoded by UGT2B10 or UGT2A3 or UGT2B28 or UGT3A1 or UGT2B4 or UGT1A6 or UGT3A2 or UGT2B7 or UGT2A1 or UGT2B15 or UGT2B17 or UGT2B11 or UGT1A5 or UGT1A9 or UGT1A1 or UGT1A8 or UGT1A10 or UGT1A3 or UGT1A7 or UGT1A4. Rhea 52460; KEGG R03091; MetaNetX MNXR146703.
- estradiol-17beta + H+ + NADPH + O2 → estriol + H2O + NADP+ in the endoplasmic reticulum. ESTRr, no gene assigned. KEGG R03089; MetaNetX MNXR107941.
- estriol + UDP-glucuronate → 16-glucuronide-estriol + UDP in the endoplasmic reticulum. UDPglucuronate beta-D-glucuronosyltransferase(acceptor-unspecific) (EC 2.4.1.17), encoded by UGT2B28 or UGT2B4 or UGT1A1 or UGT1A8 or UGT1A10. Rhea 52472; KEGG R04683; MetaNetX MNXR188972.
- H+ + NADPH + O2 + testosterone → 19-hydroxytestosterone + H2O + NADP+ in the endoplasmic reticulum. cytochrome P450 (testosterone) (EC 1.14.14.1), encoded by CYP19A1. PMID 34095690. MetaNetX MNXR102285.
- H+ + NADPH + O2 + testosterone → 6beta-hydroxytestosterone + H2O + NADP+ in the endoplasmic reticulum. cytochrome P450 (testosterone) (EC 1.14.14.1), encoded by CYP3A7. MetaNetX MNXR102287.
- testosterone + UDP-glucuronate → testosterone glucuronide + UDP in the endoplasmic reticulum. 17beta-hydroxysteroid UDP-glucuronosyltransferase (EC 2.4.1.17), encoded by UGT2B28 or UGT2B7 or UGT2B17 or UGT1A1 or UGT1A8 or UGT1A10. Rhea 52456; KEGG R02502; MetaNetX MNXR146701.
- 4-androstene-3,17-dione + H+ + NADPH ⇌ 5alpha-androstane-3,17-dione + NADP+ in the endoplasmic reticulum. 5alpha-androstane-3,17-dione:NADP+ delta4-oxidoreductase (EC 1.3.1.22), encoded by SRD5A3 or SRD5A1 or SRD5A2. Rhea 50816; KEGG R10242; MetaNetX MNXR104531.
- 5alpha-androstane-3,17-dione + H+ + NADH → androsterone + NAD+ in the endoplasmic reticulum. Androsterone:NAD+ oxidoreductase (EC 1.1.1.209, 1.1.1.213, 1.1.1.50), encoded by AKR1C2 or AKR1C1 or AKR1C3 or AKR1C4. Rhea 20381; KEGG R02476; MetaNetX MNXR145254.
- androsterone + UDP-glucuronate → androsterone-glucuronide + UDP in the endoplasmic reticulum. UDPglucuronate beta-D-glucuronosyltransferase(acceptor-unspecific) (EC 2.4.1.17), encoded by UGT2B28 or UGT2B7 or UGT2B17 or UGT1A1 or UGT1A8 or UGT1A10. KEGG R02478; MetaNetX MNXR188968.
- androsterone + H+ + NADPH + 1.5 O2 → 16alpha-hydroxydehydroepiandrosterone + 2 H2O + NADP+ in the endoplasmic reticulum. hydroxysteroid 17-beta dehydrogenase (androsterone) (EC 1.1.1.270), encoded by HSD17B7. MetaNetX MNXR100723.
- 16alpha-hydroxydehydroepiandrosterone + H+ + NADH → 5alpha-androstane-3,17-dione + H2O + NAD+ in the endoplasmic reticulum. steroid Delta-isomerase (16alpha-hydroxydehydroepiandrosterone) (EC 5.3.3.1), encoded by HSD3B1 or HSD3B2. MetaNetX MNXR100729.
- 5alpha-androstane-3,17-dione + H+ + NADPH → androsterone + NADP+ in the endoplasmic reticulum. Androsterone:NADP+ oxidoreductase (EC 1.1.1.209, 1.1.1.213, 1.1.1.50), encoded by AKR1C2 or AKR1C1 or AKR1C3 or AKR1C4. Rhea 20377; KEGG R02477; MetaNetX MNXR145256.
- 16alpha-hydroxydehydroepiandrosterone + H+ + NADPH → 5alpha-androstane-3,17-dione + H2O + NADP+ in the endoplasmic reticulum. steroid Delta-isomerase (16alpha-hydroxydehydroepiandrosterone) (EC 5.3.3.1), encoded by HSD3B1 or HSD3B2. MetaNetX MNXR100730.
- 4-androstene-3,17-dione + NADPH + 2 O2 → estrone + formate + 2 H2O + NADP+ in the endoplasmic reticulum. cytochrome P450 (4-androstene-3,17-dione) (EC 1.14.14.14), encoded by CYP19A1. PMID 34095690. MetaNetX MNXR102259.
- estrone + UDP-glucuronate → estrone-glucuronide + UDP in the endoplasmic reticulum. UDPglucuronate beta-D-glucuronosyltransferase(acceptor-unspecific) (EC 2.4.1.17), encoded by UGT1A1 or UGT1A8 or UGT1A10. Rhea 52476; KEGG R02358; MetaNetX MNXR188966.
- estrone + H+ + NADH → estradiol-17beta + NAD+ in the endoplasmic reticulum. Estradiol-17beta:NAD+ 17-oxidoreductase (EC 1.1.1.62, 1.1.1.64), encoded by HSD17B6 or HSD17B2 or HSD17B1 or HSD17B7 or HSD17B12 or HSD17B11 or HSD17B8. Rhea 24612; KEGG R02352; MetaNetX MNXR145252.
- 4-androstene-3,17-dione + H+ + NADH → NAD+ + testosterone in the endoplasmic reticulum. testosterone:NAD+ 17-oxidoreductase (EC 1.1.1.239), encoded by HSD17B6 or HSD17B2 or HSD17B8. Rhea 14929; KEGG R01836; MetaNetX MNXR145248.
- dehydroepiandrosterone + NAD+ → 4-androstene-3,17-dione + H+ + NADH in the endoplasmic reticulum. 3beta-Hydroxyandrost-5-en-17-one:NAD+ 3-oxidoreductase/delta5-delta-4 isomerase (EC 5.3.3.1), encoded by HSD3B1 or HSD3B2. Rhea 43932; KEGG R01837; MetaNetX MNXR100727.
- 17alpha-hydroxypregnenolone + H+ + NADPH + 0.5 O2 → acetaldehyde + dehydroepiandrosterone + H2O + NADP+ in the endoplasmic reticulum. cytochrome P450 (17alpha-hydroxypregnenolone) (EC 1.14.14.19), encoded by CYP17A1. MetaNetX MNXR102254.
- 17alpha-hydroxypregnenolone + NAD+ → 17alpha-hydroxyprogesterone + H+ + NADH in the endoplasmic reticulum. 17alpha-Hydroxypregnenolone:NAD+ 3-oxidoreductase (EC 5.3.3.1), encoded by HSD3B1 or HSD3B2. KEGG R03327; MetaNetX MNXR100728.
- 17alpha-hydroxyprogesterone + H+ + NADPH + O2 → 11-deoxycortisol + H2O + NADP+ in the endoplasmic reticulum. cytochrome P450 (17alpha-hydroxyprogesterone) (EC 1.14.14.16), encoded by CYP21A2. MetaNetX MNXR102263.
- 17alpha-hydroxyprogesterone + H+ + NADPH + 0.5 O2 → 4-androstene-3,17-dione + acetaldehyde + H2O + NADP+ in the endoplasmic reticulum. cytochrome P450 (17alpha-hydroxyprogesterone) (EC 1.14.14.19), encoded by CYP17A1. MetaNetX MNXR102257.
- 17alpha-hydroxypregnenolone + NADPH + O2 → acetate + dehydroepiandrosterone + H2O + NADP+ in the mitochondria. cytochrome P450 (17alpha-hydroxypregnenolone) (EC 2.4.1.17), encoded by CYP17A1. PMID 10049998, 7578007. MetaNetX MNXR102255.
- bilirubin + 2 UDP-glucuronate → bilirubin-bisglucuronoside + 2 UDP in the endoplasmic reticulum. UDPglucuronate beta-D-glucuronosyltransferase(acceptor-unspecific) (EC 2.4.1.17), encoded by UGT2B10 or UGT2A3 or UGT2B28 or UGT3A1 or UGT2B4 or UGT1A6 or UGT3A2 or UGT2B7 or UGT2A1 or UGT2B15 or UGT2B17 or UGT2B11 or UGT1A5 or UGT1A9 or UGT1A1 or UGT1A8 or UGT1A10 or UGT1A3 or UGT1A7 or UGT1A4. PMID 10575553, 12920162, 16399341. KEGG R02389; MetaNetX MNXR146698.
- 11-deoxycorticosterone + H+ + NADPH + 2 O2 → aldosterone + 2 H2O + NADP+ in the mitochondria. cytochrome P450 (11-deoxycorticosterone) (EC 1.14.15.5), encoded by CYP11B2. MetaNetX MNXR102252.
- cholesterol + H+ + NADPH + 2 O2 → 2 H2O + isocaproic-aldehyde + NADP+ + pregnenolone in the mitochondria. cytochrome P450 (cholesterol) (EC 1.14.15.6), encoded by CYP11A1. MetaNetX MNXR102249.
- cortisone + H+ + NADPH ⇌ cortisol + NADP+ in the endoplasmic reticulum. Cortisol:NADP+ 11-oxidoreductase (EC 1.1.1.146), encoded by HSD11B1. Rhea 68616; KEGG R02836; MetaNetX MNXR145242.
- cortisol + H+ + 2 NADPH + O2 → 11beta-hydroxyandrost-4-ene-3,17-dione + acetate + 2 H2O + 2 NADP+ in the endoplasmic reticulum. steroid 11beta-monooxygenase (cortisol) (EC 1.14.15.4, 1.14.99.-), encoded by CYP17A1 or CYP11B1 or CYP11B2. PMID 10049998. MetaNetX MNXR103723.
- cortisol + H+ + NADPH → 11beta-hydroxyandrost-4-ene-3,17-dione + acetaldehyde + H2O + NADP+ in the endoplasmic reticulum. cytochrome P450 (cortisol) (EC 2.3.1.65), encoded by CYP17A1. PMID 10049998. MetaNetX MNXR103724.
- cortisone + H+ + NADH ⇌ cortisol + NAD+ in the endoplasmic reticulum. Cortisol:NAD+ 11-oxidoreductase (EC 1.1.1.-), encoded by HSD11B2. Rhea 50211, 50208; KEGG R02834; MetaNetX MNXR145244.
- estrone 3-sulfate + H2O → estrone + H+ + sulfate in the endoplasmic reticulum. Estrone 3-sulfate sulfohydrolase (EC 3.1.6.2), encoded by STS. Rhea 31056, 31055; KEGG R03980; MetaNetX MNXR104606.
- estrone 3-sulfate [extracellular] + 2 Na+ [extracellular] → estrone 3-sulfate [cytosol] + 2 Na+ [cytosol]. transport of estrone 3-sulfate (cytosol to extracellular), encoded by SLC10A1 or SLC10A2. MetaNetX MNXR97964.
- estrone 3-sulfate + H2O → estrone + H+ + sulfate in the cytosol. Estrone 3-sulfate sulfohydrolase (EC 3.1.6.1, 3.1.6.2), encoded by STS. PMID 37951289. Rhea 31056, 31055; KEGG R03980; MetaNetX MNXR104606.
- estrone + H+ + NADPH ⇌ estradiol-17beta + NADP+ in the cytosol. Estradiol-17beta:NADP+ 17-oxidoreductase (EC 1.1.1.62), encoded by HSD17B6 or HSD17B2 or HSD17B1 or HSD17B7 or HSD17B12 or HSD17B11 or HSD17B8. PMID 19027824. Rhea 24616; KEGG R02353; MetaNetX MNXR191429.
- estrone + PAPS → estrone 3-sulfate + H+ + PAP in the cytosol. 3'-Phosphoadenylylsulfate:estrone 3-sulfotransferase (EC 2.8.2.4), encoded by SULT1E1 or SULT1A1 or SULT1A3. Rhea 15973; KEGG R02350; MetaNetX MNXR190966.
- H2O + pregnenolone sulfate → H+ + pregnenolone + sulfate in the endoplasmic reticulum. Pregnenolone-sulfate sulfohydrolase (EC 3.1.6.2), encoded by STS. KEGG R08942; MetaNetX MNXR104608.
- NAD+ + pregnenolone → H+ + NADH + progesterone in the endoplasmic reticulum. Pregnenolone:NAD+ 3-oxidoreductase (EC 5.3.3.1), encoded by HSD3B1 or HSD3B2. KEGG R02216; MetaNetX MNXR145258.
- H+ + NADPH + O2 + progesterone → 11-deoxycorticosterone + H2O + NADP+ in the endoplasmic reticulum. cytochrome P450 (progesterone) (EC 1.14.14.16), encoded by CYP21A2. MetaNetX MNXR102262.
- H+ + NADPH + O2 + progesterone → 17alpha-hydroxyprogesterone + H2O + NADP+ in the endoplasmic reticulum. cytochrome P450 (progesterone) (EC 1.14.14.19), encoded by CYP17A1. MetaNetX MNXR102256.
- cholesterol-sulfate + H2O → cholesterol + H+ + sulfate in the endoplasmic reticulum. Cholesterol-sulfate sulfohydrolase (EC 3.1.6.2), encoded by STS. KEGG R08941; MetaNetX MNXR104607.
- dehydroepiandrosterone sulfate + H2O → dehydroepiandrosterone + H+ + sulfate in the endoplasmic reticulum. 3beta-Hydroxyandrost-5-en-17-one 3-sulfate sulfohydrolase (EC 3.1.6.2), encoded by STS. Rhea 19873; KEGG R03404; MetaNetX MNXR104605.
- etiocholanolone + UDP-glucuronate → etiocholan-3alpha-ol-17-one 3-glucuronide + UDP in the endoplasmic reticulum. UDPglucuronate beta-D-glucuronosyltransferase(acceptor-unspecific) (EC 2.4.1.17), encoded by UGT1A1 or UGT1A8 or UGT1A10. KEGG R04352; MetaNetX MNXR188970.
- 16alpha-hydroxyestrone + H+ + NADH → estriol + NAD+ in the endoplasmic reticulum. ESTR2r (EC 6.2.1.2), no gene assigned. KEGG R04681; MetaNetX MNXR109041.
- cholesterol + PAPS → cholesterol-sulfate + H+ + PAP in the cytosol. 3'-phosphoadenylyl-sulfate:cholesterol sulfotransferase (EC 2.8.2.2), encoded by SULT2B1 or SULT1A3. Rhea 52368; KEGG R08977; MetaNetX MNXR190812.
- cholesterol-sulfate + H2O → cholesterol + H+ + sulfate in the cytosol. Cholesterol-sulfate sulfohydrolase (EC 3.1.6.2), encoded by STS. PMID 1606923, 10049998. KEGG R08941; MetaNetX MNXR104607, MNXR112432.
- H+ + NADPH + O2 + pregnenolone → 21-hydroxypregnenolone + H2O + NADP+ in the cytosol. Formation of 21-hydroxypregnenolone (EC 1.14.14.16), encoded by CYP21A2. KEGG R03784; MetaNetX MNXR158462.
- 21-hydroxypregnenolone + NAD+ → 11-deoxycorticosterone + H+ + NADH in the cytosol. Formation of 11-deoxycorticosterone (EC 1.1.1.145, 5.3.3.1), encoded by HSD3B1 or HSD3B2. KEGG R04163; MetaNetX MNXR108701.
- PAPS + pregnenolone → H+ + PAP + pregnenolone sulfate in the cytosol. 3'-phosphoadenylyl-sulfate:pregnenolone sulfotransferase (EC 2.8.2.2), encoded by SULT2B1. Rhea 52356; KEGG R08978; MetaNetX MNXR173008.
- H2O + pregnenolone sulfate → H+ + pregnenolone + sulfate in the cytosol. Pregnenolone-sulfate sulfohydrolase (EC 3.1.6.2), encoded by STS. PMID 10049998, 1606923. KEGG R08942; MetaNetX MNXR104608.
- NAD+ + pregnenolone → H+ + NADH + pregn-5-ene-3,20-dione in the cytosol. Pregnenolone:NAD+ 3-oxidoreductase (EC 1.1.1.145), encoded by HSD3B1 or HSD3B2. PMID 2243100, 2770297, 1944309, 12832414. Rhea 43925, 43924; KEGG R02216; MetaNetX MNXR123732.
- pregn-5-ene-3,20-dione → progesterone in the cytosol. steroid Delta-isomerase (pregn-5-ene-3,20-dione) (EC 5.3.3.1), encoded by HSD3B1 or HSD3B2. PMID 2243100, 2770297, 1944309, 12832414. Rhea 43929, 43928; MetaNetX MNXR123733.
- NAD+ + pregnenolone → H+ + NADH + progesterone in the cytosol. Pregnenolone:NAD+ 3-oxidoreductase (EC 5.3.3.1), encoded by HSD3B1 or HSD3B2. KEGG R02216; MetaNetX MNXR145258.

Subsystem: Steroid Metabolism